Cardiolipin Biosynthesis CL(a-13:0/15:0/16:0/22:0) (SMP0678602)

Organism: Rattus norvegicus
Category: Metabolite Pathway / Metabolic
Propagated by homology from SMP0232003

Summary:
Cardiolipin (CL) is an important component of the inner mitochondrial membrane where it constitutes about 20% of the total lipid composition. It is essential for the optimal function of numerous enzymes that are involved in mitochondrial energy metabolism (Wikipedia). Cardiolipin biosynthesis occurs mainly in the mitochondria, but there also exists an alternative synthesis route for CDP-diacylglycerol that takes place in the endoplasmic reticulum. This second route may supplement this pathway. All membrane-localized enzymes are coloured dark green in the image. First, dihydroxyacetone phosphate (or glycerone phosphate) from glycolysis is used by the cytosolic enzyme glycerol-3-phosphate dehydrogenase [NAD(+)] to synthesize sn-glycerol 3-phosphate. Second, the mitochondrial outer membrane enzyme glycerol-3-phosphate acyltransferase esterifies an acyl-group to the sn-1 position of sn-glycerol 3-phosphate to form 1-acyl-sn-glycerol 3-phosphate (lysophosphatidic acid or LPA). Third, the enzyme 1-acyl-sn-glycerol-3-phosphate acyltransferase converts LPA into phosphatidic acid (PA or 1,2-diacyl-sn-glycerol 3-phosphate) by esterifying an acyl-group to the sn-2 position of the glycerol backbone. PA is then transferred to the inner mitochondrial membrane to continue cardiolipin synthesis. Fourth, magnesium-dependent phosphatidate cytidylyltransferase catalyzes the conversion of PA into CDP-diacylglycerol. Fifth, CDP-diacylglycerol--glycerol-3-phosphate 3-phosphatidyltransferase synthesizes phosphatidylglycerophosphate (PGP). Sixth, phosphatidylglycerophosphatase and protein-tyrosine phosphatase dephosphorylates PGP to form phosphatidylglycerol (PG). Last, cardiolipin synthase catalyzes the synthesis of cardiolipin by transferring a phosphatidyl group from a second CDP-diacylglycerol to PG. It requires a divalent metal cation cofactor.

References:
PMID 15057822, PMID 22673903, PMID 15489334, PMID 15632090